One subsystem of TBE6-bin-03 (celawson87/reverseEcology), a genome-scale metabolic model of an organism or community that the file does not name: 7 reactions and 7 genes.
The model file names no subsystems; reactions are grouped by the subsystem or pathway that their identifiers have in BiGG, VMH, KEGG or MetaCyc, so a group may be only a fragment of its pathway.

- NADP + 5-Methyltetrahydrofolate <-> NADPH + H+ + 5-10-Methylenetetrahydrofolate in the cytosol. 5-methyltetrahydrofolate:NADP+ oxidoreductase (EC 1.5.1.20), encoded by TBE6-bin-03_CDS_2474.
- NADP + 5-10-Methylenetetrahydrofolate <-> NADPH + 5-10-Methenyltetrahydrofolate in the cytosol. 5,10-methylenetetrahydrofolate:NADP+ oxidoreductase (EC 1.5.1.5), encoded by (TBE6-bin-03_CDS_1771 or TBE6-bin-03_CDS_1173 or TBE6-bin-03_CDS_2480) and (TBE6-bin-03_CDS_1173 or TBE6-bin-03_CDS_1771 or TBE6-bin-03_CDS_2480).
- H2O + 5-10-Methenyltetrahydrofolate <-> H+ + 10-Formyltetrahydrofolate in the cytosol. 5,10-Methenyltetrahydrofolate 5-hydrolase(decyclizing) (EC 3.5.4.9), encoded by (TBE6-bin-03_CDS_1173 or TBE6-bin-03_CDS_1771 or TBE6-bin-03_CDS_2480) and (TBE6-bin-03_CDS_1173 or TBE6-bin-03_CDS_1771 or TBE6-bin-03_CDS_2480).
- NAD + 5-Methyltetrahydrofolate <-> NADH + H+ + 5-10-Methylenetetrahydrofolate in the cytosol. 5-methyltetrahydrofolate:NAD+ oxidoreductase (EC 1.5.1.20), encoded by TBE6-bin-03_CDS_2474.
- ATP + 5-Formyltetrahydrofolate -> ADP + Phosphate + 5-10-Methenyltetrahydrofolate in the cytosol. 5-Formyltetrahydrofolate cyclo-ligase (ADP-forming) (EC 6.3.3.2), encoded by TBE6-bin-03_CDS_1166.
- NADP + Tetrahydrofolate <-> NADPH + H+ + Dihydrofolate in the cytosol. 5,6,7,8-Tetrahydrofolate:NADP+ oxidoreductase (EC 1.5.1.3), encoded by TBE6-bin-03_CDS_2018 or TBE6-bin-03_CDS_1389.
- NADP + Dihydrofolate <-> NADPH + H+ + Folate in the cytosol. Dihydrofolate:NADP+ oxidoreductase (EC 1.5.1.3), encoded by TBE6-bin-03_CDS_2018 or TBE6-bin-03_CDS_1389.

Genes: TBE6-bin-03_CDS_2474, TBE6-bin-03_CDS_1771, TBE6-bin-03_CDS_1173, TBE6-bin-03_CDS_2480, TBE6-bin-03_CDS_1166, TBE6-bin-03_CDS_2018, TBE6-bin-03_CDS_1389

Subsystem: One carbon pool by folate